One subsystem of Nostoc-punctiforme (paromita98/RECONSTRUCTION-OF-GENOME-SCALE-METABOLIC-MODEL), a genome-scale metabolic model of Nostoc punctiforme: 3 reactions and 14 genes.

- H2O + ATP => Phosphate + H+ + ADP in the cytosol. ATP phosphohydrolase (protein-secreting) (EC 7.1.2.2, 3.6.3.14), encoded by NC_010628_1_6021004_6022416 or NC_010628_1_1018547_1017063 or NC_010628_1_1054038_1054808 or NC_010628_1_3393482_3395239 or NC_010628_1_5156627_5155875 or NC_010628_1_5157981_5157202 or NC_010628_1_5203487_5204953 or NC_010628_1_5897010_5896237 or NC_010628_1_5921356_5920196 or NC_010628_1_6645883_6647358 or NC_010628_1_6647780_6649246 or NC_010628_1_7094219_7092741 or NC_010628_1_7277148_7278608 or NC_010628_1_8145665_8144184.
- Phosphate [cytosol] + ADP [cytosol] + 4 H+ [extracellular space] => H2O [cytosol] + 3 H+ [cytosol] + ATP [cytosol]. F(1)-ATPase (EC 7.1.2.2, 3.6.3.14), encoded by NC_010628_1_6021004_6022416.
- H2O [cytosol] + 2 H+ [cytosol] + ATP [cytosol] => Phosphate [cytosol] + ADP [cytosol] + 3 H+ [extracellular space]. ATP synthase (three protons for one ATP) (EC 7.1.2.2, 3.6.3.14), encoded by NC_010628_1_6021004_6022416.

Genes: NC_010628_1_6021004_6022416, NC_010628_1_1018547_1017063, NC_010628_1_1054038_1054808, NC_010628_1_3393482_3395239, NC_010628_1_5156627_5155875, NC_010628_1_5157981_5157202, NC_010628_1_5203487_5204953, NC_010628_1_5897010_5896237, NC_010628_1_5921356_5920196, NC_010628_1_6645883_6647358, NC_010628_1_6647780_6649246, NC_010628_1_7094219_7092741, NC_010628_1_7277148_7278608, NC_010628_1_8145665_8144184

Subsystem: ATP biosynthesis